One subsystem of Lactobacillus crustorum JCM 15951 (Tjmoutinho/Lactobacillus), a genome-scale metabolic model of Companilactobacillus crustorum: 10 reactions and 14 genes.
The model file names no subsystems; reactions are grouped by the subsystem or pathway that their identifiers have in BiGG, VMH, KEGG or MetaCyc, so a group may be only a fragment of its pathway.

1. ATP:D-ribose 5-phosphotransferase, EC 2.7.1.15
   ATP + D-Ribose <=> ADP + H+ + ribose-5-phosphate  (cytosol)
   Genes: 1423737_._3_._peg_._251

2. ATP:D-ribose-5-phosphate diphosphotransferase, EC 2.7.6.1
   ATP + ribose-5-phosphate <=> AMP + H+ + PRPP  (cytosol)
   Genes: 1423737_._3_._peg_._2182 or 1423737_._3_._peg_._579

3. D-Ribose 1,5-phosphomutase, EC 5.4.2.2, 5.4.2.7
   Ribose 1-phosphate <=> ribose-5-phosphate  (cytosol)
   Genes: 1423737_._3_._peg_._1512 or 1423737_._3_._peg_._1933

4. ATP:2-dehydro-3-deoxy-D-gluconate 6-phosphotransferase, EC 2.7.1.178, 2.7.1.45
   ATP + 2-keto-3-deoxygluconate <=> ADP + H+ + 2-Keto-3-deoxy-6-phosphogluconate  (cytosol)
   Genes: 1423737_._3_._peg_._1980

5. Deoxyribokinase, EC 2.7.1.15
   ADP + H+ + deoxyribose-5-phosphate <=> ATP + Thyminose  (cytosol)
   Genes: 1423737_._3_._peg_._251

6. ATP:D-Gluconate 6-phosphotransferase, EC 2.7.1.12
   ATP + GLCN <=> ADP + H+ + 6-Phospho-D-gluconate  (cytosol)
   Genes: (1423737_._3_._peg_._1358 or 1423737_._3_._peg_._1362) or (1423737_._3_._peg_._1358 or 1423737_._3_._peg_._1362)

7. 6-Phospho-D-gluconate:NADP+ 2-oxidoreductase (decarboxylating), EC 1.1.1.351, 1.1.1.44
   NADP + 6-Phospho-D-gluconate => NADPH + CO2 + D-Ribulose5-phosphate  (cytosol)
   Genes: 1423737_._3_._peg_._1361 or 1423737_._3_._peg_._2169 or 1423737_._3_._peg_._998

8. D-Ribulose-5-phosphate 3-epimerase, EC 5.1.3.1
   D-Ribulose5-phosphate <=> D-Xylulose5-phosphate  (cytosol)
   Genes: 1423737_._3_._peg_._1201

9. D-Xylulose 5-phosphate D-glyceraldehyde-3-phosphate-lyase (adding phosphate; acetyl-phosphate-forming), EC 4.1.2.22, 4.1.2.9
   Phosphate + D-Xylulose5-phosphate => H2O + Glyceraldehyde3-phosphate + Acetylphosphate  (cytosol)
   Genes: 1423737_._3_._peg_._66

10. beta-D-Glucose-6-phosphate:NADP+ 1-oxoreductase, EC 1.1.1.49
   NADP + beta-D-Glucose 6-phosphate <=> NADPH + H+ + 6-phospho-D-glucono-1-5-lactone  (cytosol)
   Genes: 1423737_._3_._peg_._476

Genes: 1423737_._3_._peg_._251, 1423737_._3_._peg_._1980, 1423737_._3_._peg_._1201, 1423737_._3_._peg_._2182, 1423737_._3_._peg_._579, 1423737_._3_._peg_._1361, 1423737_._3_._peg_._2169, 1423737_._3_._peg_._998, 1423737_._3_._peg_._66, 1423737_._3_._peg_._1358, 1423737_._3_._peg_._1362, 1423737_._3_._peg_._476, 1423737_._3_._peg_._1512, 1423737_._3_._peg_._1933

Subsystem: Pentose phosphate pathway